Fructose and mannose metabolism in Saccharomyces cerevisiae S288C
Subsystem of Model Exported from COBRA Toolbox (hongzhonglu/yeast_GEM_multi_omics_analysis), a genome-scale metabolic model of Saccharomyces cerevisiae S288C. It holds 5 reactions and 5 genes.

1. mannose-1-phosphate guanylyltransferase
   D-mannose 1-phosphate + GTP + H+ => diphosphate + GDP-alpha-D-mannose  (cytoplasm)
   Genes: PSA1 [YDL055C]

2. phosphomannomutase
   D-mannose 1-phosphate <=> D-mannose 6-phosphate  (cytoplasm)
   Genes: SEC53 [YFL045C]

3. mannose-6-phosphate isomerase
   D-mannose 6-phosphate <=> D-fructose 6-phosphate  (cytoplasm)
   Genes: PMI40 [YER003C]
   Note: alternative MetaNetX ID MNXR124423 (PR #220)

4. 6-phosphofructo-2-kinase
   ATP + D-fructose 6-phosphate => ADP + beta-D-fructose 2,6-bisphosphate + H+  (cytoplasm)
   Genes: PFK26 [YIL107C] or PFK27 [YOL136C]

5. fructose-1-phosphate kinase
   ATP + D-fructose 1-phosphate => ADP + D-fructose 1,6-bisphosphate + H+  (cytoplasm)

Genes: PFK26, PFK27, PSA1, PMI40, SEC53